One subsystem of AGORA 1.03 Eikenella corrodens ATCC 23834, a genome-scale metabolic model of Eikenella corrodens ATCC 23834: 12 reactions and 11 genes.

1. 3-deoxy-D-arabino-heptulosonate 7-phosphate synthetase, EC 2.5.1.54
   D-Erythrose 4-phosphate + Water + Phosphoenolpyruvate -> 2-Dehydro-3-deoxy-D-arabino-heptonate 7-phosphate + hydrogenphosphate  (cytosol)
   Genes: g.2194.peg.2271 and unknown genes

2. 3-dehydroquinate synthase, EC 4.2.3.4
   2-Dehydro-3-deoxy-D-arabino-heptonate 7-phosphate -> 3-Dehydroquinate + hydrogenphosphate  (cytosol)
   Genes: g.2194.peg.1224

3. 3-dehydroquinate dehydratase, irreversible, EC 4.2.1.10
   3-Dehydroquinate -> 3-Dehydroshikimate + Water  (cytosol)
   Genes: g.2194.peg.9

4. shikimate dehydrogenase, EC 1.1.1.25, 1.1.1.282
   3-Dehydroshikimate + proton + Nicotinamide adenine dinucleotide phosphate - reduced <-> Nicotinamide adenine dinucleotide phosphate + Shikimate  (cytosol)
   Genes: g.2194.peg.1057

5. shikimate kinase, EC 2.7.1.71
   ATP + Shikimate -> ADP + proton + Shikimate 5-phosphate  (cytosol)
   Genes: 546274.4.peg.449

6. 3-phosphoshikimate 1-carboxyvinyltransferase, EC 2.5.1.19
   Phosphoenolpyruvate + Shikimate 5-phosphate <-> 5-O-(1-Carboxyvinyl)-3-phosphoshikimate + hydrogenphosphate  (cytosol)
   Genes: 546274.4.peg.1478

7. chorismate synthase, EC 4.2.3.5
   5-O-(1-Carboxyvinyl)-3-phosphoshikimate -> chorismate + hydrogenphosphate  (cytosol)
   Genes: 546274.4.peg.410

8. chorismate mutase, EC 5.4.99.5
   chorismate -> Prephenate  (cytosol)
   Genes: 546274.4.peg.394

9. L-arogenate:2-oxoglutarate aminotransferase
   L-Arogenate + Oxaloacetate <-> L-aspartate(1-) + Prephenate  (cytosol)
   Genes: 546274.4.peg.315

10. prephenate dehydratase, EC 4.2.1.51, 4.2.1.91
   proton + Prephenate -> carbon dioxide + Water + keto-phenylpyruvate  (cytosol)
   Genes: 546274.4.peg.394

11. Phenylalanine Transaminase, EC 2.6.1.1, 2.6.1.5, 2.6.1.57
   2-Oxoglutarate + L-phenylalanine <-> L-glutamate(1-) + keto-phenylpyruvate  (cytosol)
   Genes: g.2194.peg.1445

12. L-Phenylalanine Carboxy-Lyase, EC 4.1.1.28, 4.1.1.53
   proton + L-phenylalanine -> carbon dioxide + 2-phenylethanaminium  (cytosol)
   Genes: g.2194.peg.568

Genes: 546274.4.peg.394, 546274.4.peg.410, g.2194.peg.2271, g.2194.peg.1224, g.2194.peg.9, 546274.4.peg.315, g.2194.peg.1445, g.2194.peg.568, 546274.4.peg.1478, g.2194.peg.1057, 546274.4.peg.449

Subsystem: Phenylalanine metabolism